Cardiolipin Biosynthesis CL(16:1(11Z)/16:1(11Z)/16:1(9Z)/20:0) (PW012649)

Organism: Saccharomyces cerevisiae S288C
Source: YMDB

Proteins
Probable 1-acyl-sn-glycerol-3-phosphate acyltransferase (SLC1, YDL052C, P33333); Glycerol-3-phosphate O-acyltransferase 1 (GPT1, YBL011W, P32784); Glycerol-3-phosphate O-acyltransferase 2 (GPT2, YKR067W, P36148); Lysophospholipid acyltransferase (ALE1, YOR175C, Q08548); CDP-diacylglycerol--glycerol-3-phosphate 3-phosphatidyltransferase (PGS1, YCL004W, P25578); Phosphatidate cytidylyltransferase (CDS1, YBR029C, P38221); Cardiolipin synthase (CRD1, YDL142C, Q07560); Lipase 5 (TGL5, YOR081C, Q12043); Lipase 4 (TGL4, YKR089C, P36165); Phosphatidylglycerophosphatase GEP4, mitochondrial (GEP4, YHR100C, P38812); Taz1p (N1NWI7); Cld1p (N1P9W4); Mitochondrial distribution and morphology protein 35 (MDM35, YKL053C-A, O60200); Mitochondrial distribution and morphology protein 10 (MDM10, YAL010C, P18409); Maintenance of mitochondrial morphology protein 1 (MMM1, YLL006W, P41800); Mitochondrial distribution and morphology protein 34 (MDM34, YGL219C, P53083); Phosphatidate cytidylyltransferase, mitochondrial (TAM41, YGR046W, P53230); Protein UPS1, mitochondrial (UPS1, YLR193C, Q05776); Lysophosphatidic acid:oleoyl-CoA acyltransferase 1 (LOA1, YPR139C, Q06508); Mitochondrial distribution and morphology protein 12 (MDM12, YOL009C, Q92328)

Metabolites
Coenzyme A; Glycerol 3-phosphate; Pyrophosphate; LPA(16:0/0:0); Cytidine triphosphate; Palmityl-CoA; Dihydroxyacetone phosphate; Cytidine monophosphate; NADPH; NADP; hexadec-2-enoyl-CoA; palmitoyl-CoA; hydron; water; phosphate; PA(16:0/16:1(9Z)); CL(16:1(11Z)/16:1(11Z)/16:1(9Z)/20:0); 1-MLCL(0:0/16:0/16:0/16:0); 2-MLCL(16:0/16:0/16:0/0:0); CDP-DG(16:1(11Z)/16:1(11Z)); CDP-DG(16:1(9Z)/20:0); PA(16:1(11Z)/16:1(11Z)); PGP(16:1(11Z)/16:1(11Z)); PG(16:1(11Z)/16:1(11Z)); Glycerone phosphate

Reactions of these enzymes among the pathway's metabolites
1. PA(16:1(11Z)/16:1(11Z)) + Hydrogen Ion + Cytidine triphosphate => Pyrophosphate + CDP-DG(16:1(11Z)/16:1(11Z)); enzyme: Phosphatidate cytidylyltransferase (CDS1), Phosphatidate cytidylyltransferase, mitochondrial (TAM41)
2. CDP-DG(16:1(11Z)/16:1(11Z)) + Glycerol 3-phosphate => PGP(16:1(11Z)/16:1(11Z)) + Hydrogen Ion + Cytidine monophosphate; enzyme: CDP-diacylglycerol--glycerol-3-phosphate 3-phosphatidyltransferase (PGS1)
3. PGP(16:1(11Z)/16:1(11Z)) + Water => Phosphate + PG(16:1(11Z)/16:1(11Z)); enzyme: Phosphatidylglycerophosphatase GEP4, mitochondrial (GEP4)
4. PG(16:1(11Z)/16:1(11Z)) + CDP-DG(16:1(9Z)/20:0) => Cytidine monophosphate + Hydrogen Ion + CL(16:1(11Z)/16:1(11Z)/16:1(9Z)/20:0); enzyme: Cardiolipin synthase (CRD1)
5. CL(16:1(11Z)/16:1(11Z)/16:1(9Z)/20:0) => 1-MLCL(0:0/16:0/16:0/16:0); enzyme: Cld1p (N1P9W4)
6. 2-MLCL(16:0/16:0/16:0/0:0) => CL(16:1(11Z)/16:1(11Z)/16:1(9Z)/20:0); enzyme: Taz1p (N1NWI7)